Gut microbiome atlas model msp_1327: Glycolysis / Gluconeogenesis
Organism: Peptostreptococcus stomatis (metagenomic species pangenome msp_1327)
15 reactions.
The model file names no subsystems; reactions are grouped by the subsystem or pathway that their identifiers have in BiGG, VMH, KEGG or MetaCyc, so a group may be only a fragment of its pathway.

reaction | equation | compartment | EC | gene rule | PMID
2-Phospho-D-glycerate hydro-lyase | 2-Phospho-D-glycerate <-> H2O + Phosphoenolpyruvate | cytosol | 4.2.1.11 | - | -
ATP:pyruvate O2-phosphotransferase | ADP + Phosphoenolpyruvate -> ATP + Pyruvate | cytosol | 2.7.1.40 | - | -
(S)-Lactate:NAD+ oxidoreductase | NADH + Pyruvate + H+ -> NAD + L-Lactate | cytosol | 1.1.1.27 | - | -
pyruvate:ferredoxin 2-oxidoreductase (CoA-acetylating) | CoA + Pyruvate + 2 Oxidizedferredoxin -> CO2 + Acetyl-CoA + 2 H+ + 2 Reducedferredoxin | cytosol | 1.2.7.1 | - | -
acetyl-CoA:enzyme N6-(dihydrolipoyl)lysine S-acetyltransferase | Acetyl-CoA + Dihydrolipoamide <-> CoA + S-Acetyldihydrolipoamide | cytosol | 2.3.1.12 | - | -
Ethanol:NAD+ oxidoreductase | NAD + Ethanol <-> NADH + H+ + Acetaldehyde | cytosol | 1.1.1.1, 1.1.1.71 | - | -
alpha-D-Glucose 1-phosphate 1,6-phosphomutase | Glucose-1-phosphate <-> D-glucose-6-phosphate | cytosol | 5.4.2.2, 5.4.2.5 | - | -
alpha-D-Glucose 6-phosphate ketol-isomerase | D-glucose-6-phosphate <-> beta-D-Glucose 6-phosphate | cytosol | 5.1.3.15, 5.3.1.9 | - | -
beta-D-Glucose 6-phosphate ketol-isomerase | beta-D-Glucose 6-phosphate <-> D-fructose-6-phosphate | cytosol | 5.3.1.9 | - | -
D-Glyceraldehyde-3-phosphate ketol-isomerase | Glyceraldehyde3-phosphate <-> Glycerone-phosphate | cytosol | 5.3.1.1 | - | -
D-Glyceraldehyde-3-phosphate:NAD+ oxidoreductase(phosphorylating) | NAD + Phosphate + Glyceraldehyde3-phosphate <-> NADH + 1,3-Bisphospho-D-glycerate | cytosol | 1.2.1.12, 1.2.1.13, 1.2.1.59 | - | -
ATP:3-phospho-D-glycerate 1-phosphotransferase | ADP + 1,3-Bisphospho-D-glycerate -> ATP + H+ + 3-Phosphoglycerate | cytosol | 2.7.2.3 | - | -
2-Phospho-D-glycerate 2,3-phosphomutase | 2-Phospho-D-glycerate <-> 3-Phosphoglycerate | cytosol | 5.4.2.1, 5.4.2.4 | - | -
ATP:D-glucose 6-phosphotransferase | ATP + beta-D-Glucose -> ADP + beta-D-Glucose 6-phosphate | cytosol | 2.7.1.1, 2.7.1.2 | - | -
Protein-N(pai)-phosphohistidine:sugar N(pai)-phosphotransferase | D-Glucose + H+ + Protein N-pros-phosphohistidine -> D-glucose-6-phosphate + Protein histidine | cytosol | 2.7.1.69 | - | -